Biotin metabolism in Pseudomonas aeruginosa UCBPP PA14
Subsystem of AGORA2 Pseudomonas aeruginosa UCBPP PA14, a genome-scale metabolic model of Pseudomonas aeruginosa UCBPP PA14, version 2.01. It holds 20 reactions and 16 genes.
Reactions are grouped by the subsystem they have in other AGORA2 strains.

1. 8-amino-7-oxononanoate synthase, EC 2.3.1.47
   L-alanine + H+ + Pimeloyl-CoA <=> 8-Amino-7-oxononanoate + CO2 + CoA  (cytoplasm)
   MetaNetX MNXR733

2. adenosylmethionine-8-amino-7-oxononanoate transaminase, EC 2.6.1.62
   8-Amino-7-oxononanoate + S-Adenosyl-L-methionine <=> S-Adenosyl-4-methylthio-2-oxobutanoate + 7,8-Diaminononanoate  (cytoplasm)
   Genes: 208963.12.227.peg or 208963.12.450.peg or 208963.12.5755.peg
   MetaNetX MNXR700

3. dethiobiotin synthase, EC 6.3.3.3
   ATP + CO2 + 7,8-Diaminononanoate => ADP + Dethiobiotin + 3 H+ + phosphate  (cytoplasm)
   Genes: 208963.12.537.peg
   MetaNetX MNXR1455

4. Biotin synthase, EC 2.8.1.6
   S-Adenosyl-L-methionine + Dethiobiotin + Sulfur => Biotin + 5-Deoxyadenosine + H+ + L-methionine  (cytoplasm)
   Genes: 208963.12.533.peg
   MetaNetX MNXR81823

5. Biotin-amide amidohydrolase
   Biotin amide + H2O <=> Biotin + Ammonium  (cytoplasm)
   Genes: WP_003121330.1 or PA14_RS28035 or PA14_RS28985 or WP_003141928.1

6. Biotin-[Acetyl Coenzyme A-Carboxylase] Ligase, EC 6.2.1.11, 6.3.4.10, 6.3.4.11, 6.3.4.15, 6.3.4.9
   ATP + Biotin + H+ => Biotinyl-5-AMP + Diphosphate  (cytoplasm)
   Genes: PA14_RS02595 or PA14_RS14875
   Rhea 31118; KEGG R01074; MetaNetX MNXR96208

7. biotin-[acetyl-CoA-carboxylase] ligase, irreversible, EC 6.2.1.11, 6.3.4.9, 6.3.4.10, 6.3.4.11, 6.3.4.15
   Biotinyl-5-AMP + Diphosphate => ATP + Biotin + H+  (cytoplasm)
   Genes: PA14_RS02595 or PA14_RS14875
   MetaNetX MNXR934

8. Holocarboxylase Synthestase (Biotin Protein Ligase)
   Apocarboxylase (Lys residue) + Biotinyl-5-AMP => AMP + Holocarboxylase (biotin covalent bound to Lys residue of apoC) + H+  (cytoplasm)
   Genes: PA14_RS02595 or PA14_RS14875
   MetaNetX MNXR96332

9. biotin-carboxyl-carrier-protein:carbon-dioxide ligase (ADP-forming)
   Holocarboxylase (biotin covalent bound to Lys residue of apoC) + ATP + Bicarbonate => ADP + Carboxybiotin-carboxyl-carrier protein + H+ + phosphate  (cytoplasm)
   Genes: (PA14_RS26200 and PA14_RS26205 and unknown gene and PA14_RS03475) or WP_003142082.1

10. Biotinidase (Biotin), EC 3.5.1.12
   Biocytin + H2O => Biotin + L-lysine  (cytoplasm)
   Genes: WP_003141928.1 or PA14_RS28985 or PA14_RS28035 or WP_003121330.1
   MetaNetX MNXR96331

11. Malonyl-CoA methyltransferase BioC, EC 2.1.1.197
   S-Adenosyl-L-methionine + Malonyl-CoA => S-Adenosyl-L-homocysteine + Malonyl-CoA methyl ester  (cytoplasm)

12. Malonyl-CoA condensation catalyzed by FabH
   H+ + Malonyl-[acyl-carrier protein] + Malonyl-CoA methyl ester => 3-ketoglutaryl-ACP methyl ester + CO2 + CoA  (cytoplasm)

13. 3-ketoacyl-ACP-reductase (FabG)
   3-ketoglutaryl-ACP methyl ester + H+ + NADPH => 3-hydroxyglutaryl-ACP methyl ester + NADP+  (cytoplasm)

14. 3-hydroxyacyl-ACP-dehydratase (FabZ)
   3-hydroxyglutaryl-ACP methyl ester => Enoylglutaryl-ACP methyl ester + H2O  (cytoplasm)

15. Enoyl-ACP-reductase (FabI)
   Enoylglutaryl-ACP methyl ester + H+ + NADPH => Glutaryl-ACP methyl ester + NADP+  (cytoplasm)

16. Glutaryl-ACP condensation catalyzed by FabB or FabF
   Glutaryl-ACP methyl ester + H+ + Malonyl-[acyl-carrier protein] => 3-ketopimeloyl-ACP methyl ester + acyl carrier protein + CO2  (cytoplasm)

17. 3-ketoacyl-ACP-reductase (FabG)
   3-ketopimeloyl-ACP methyl ester + H+ + NADPH => 3-hydroxypimeloyl-ACP methyl ester + NADP+  (cytoplasm)

18. 3-hydroxyacyl-ACP-dehydratase (FabZ)
   3-hydroxypimeloyl-ACP methyl ester => Enoylpimeloyl-ACP methyl ester + H2O  (cytoplasm)

19. Enoyl-ACP-reductase (FabI)
   Enoylpimeloyl-ACP methyl ester + H+ + NADPH => NADP+ + Pimeloyl-ACP methyl ester  (cytoplasm)

20. Cleavage of ester from pimeloyl-ACP methyl ester (BioH), EC 3.1.1.85
   H2O + Pimeloyl-ACP methyl ester => H+ + methanol + Pimeloyl-ACP  (cytoplasm)
   Genes: 208963.12.535_4.peg